Glycerophospholipid metabolism in an organism or community that the file does not name
Subsystem of MEint2729_SEED_model (celawson87/reverseEcology), a genome-scale metabolic model of an organism or community that the file does not name. It holds 4 reactions and 3 genes.
The model file names no subsystems; reactions are grouped by the subsystem or pathway that their identifiers have in BiGG, VMH, KEGG or MetaCyc, so a group may be only a fragment of its pathway.

1. sn-Glycero-3-phosphoethanolamine glycerophosphohydrolase (rxn01073_c0), EC 3.1.4.2
   H2O + Glycerophosphoethanolamine → Aminoethanol + Glycerol-3-phosphate  (cytosol_0)
   Genes: kb|g.261676.CDS.300 or kb|g.261676.CDS.339

2. sn-Glycerol-3-phosphate:NADP+ 2-oxidoreductase (rxn00612_c0), EC 1.1.1.261
   NADP + Glycerol-3-phosphate ⇌ H+ + Glycerone-phosphate + NADPH  (cytosol_0)
   Genes: kb|g.261676.CDS.583

3. sn-Glycerol-3-phosphate:NAD+ 2-oxidoreductase (rxn00611_c0), EC 1.1.1.8
   Glycerol-3-phosphate + NAD ⇌ H+ + NADH + Glycerone-phosphate  (cytosol_0)
   Genes: kb|g.261676.CDS.583

4. sn-Glycero-3-phosphocholine glycerophosphohydrolase (rxn00758_c0), EC 3.1.4.2
   Glycerophosphocholine + H2O → Glycerol-3-phosphate + Choline  (cytosol_0)
   Genes: kb|g.261676.CDS.300 or kb|g.261676.CDS.339